Serinicoccus-marinus (paromita98/RECONSTRUCTION-OF-GENOME-SCALE-METABOLIC-MODEL): glucosinolate biosynthesis from trihomomethionine
Organism: Serinicoccus marinus
7 reactions and 3 genes.

reaction | equation | compartment | EC | gene rule | PMID
L-Cysteine hydrogen-sulfide-lyase (deaminating; pyruvate-forming) | H2O + L-Cysteine → H+ + Pyruvate + NH3 + H2S | cytosol | 4.4.1.1, 4.2.1.15 | NZ_CP043808_1_2848723_2850042 or NZ_CP043808_1_2942709_2941543 or NZ_CP043808_1_397214_396249 | -
L-Cystine L-Cysteine-lyase (deaminating) | H2O + L-Cystine ⇌ Pyruvate + NH3 + Thiocysteine | cytosol | 4.4.1.1, 4.2.1.15 | NZ_CP043808_1_2848723_2850042 or NZ_CP043808_1_2942709_2941543 or NZ_CP043808_1_397214_396249 | -
Cystathionine L-homocysteine-lyase (deaminating) | H2O + Cystathionine → Pyruvate + NH3 + Homocysteine | cytosol | 4.4.1.13, 4.4.1.6, 4.4.1.8 | - | -
Selenocystathionine L-homocysteine-lyase (deaminating) | H2O + Selenocystathionine → Pyruvate + NH3 + Selenohomocysteine | cytosol | 4.4.1.13, 4.4.1.6, 4.4.1.8 | - | -
S-Alkyl-L-cysteine alkylthiol-lyase (deaminating) | H2O + H+ + S-Alkyl-L-cysteine → Pyruvate + NH3 + Alkyl thiol | cytosol | 4.4.1.13, 4.4.1.6, 4.4.1.8 | - | -
RS-CH2-CH(NH3+)COO- thiol-lyase (deaminating) | H2O + H+ + S-Aryl-L-cysteine → Pyruvate + NH3 + RSH | cytosol | 4.4.1.13, 4.4.1.6, 4.4.1.8 | - | -
L-cystathionine L-homocysteine-lyase (deaminating; pyruvate-forming) | H2O + (2R)-2-azaniumyl-4-{[(2R)-2-azaniumyl-2-carboxylatoethyl]sulfanyl}butanoate → Pyruvate + NH3 + Homocysteine | cytosol | 4.4.1.13, 4.4.1.6, 4.4.1.8 | - | -